Biotin metabolism - Salmonella enterica subsp. enterica serovar Choleraesuis
KEGG pathway sec00780
Organism: Salmonella enterica subsp. enterica serovar Choleraesuis (Prokaryotes > Bacteria > Enterobacteria > Salmonella)
Derived from the reference map by orthology, which does not show that the pathway is active here.
Class: Metabolism > Metabolism of cofactors and vitamins

Pimeloyl-ACP biosynthesis, BioC-BioH pathway, malonyl-ACP => pimeloyl-ACP (module M00572, complete in this genome):
(1) Malonyl-[acyl-carrier protein] => Malonyl-[acp] methyl ester. S-Adenosyl-L-methionine + Malonyl-[acyl-carrier protein] <=> S-Adenosyl-L-homocysteine + Malonyl-[acp] methyl ester (R09543, EC 2.1.1.197). Catalysed by malonyl-CoA O-methyltransferase: bioC (SCH_0794).
(2) Malonyl-[acp] methyl ester => 3-Ketoglutaryl-[acp] methyl ester. Malonyl-[acp] methyl ester + Malonyl-[acyl-carrier protein] <=> 3-Ketoglutaryl-[acp] methyl ester + CO2 + Acyl-carrier protein (R10115, EC 2.3.1.179, 2.3.1.41). Catalysed by 3-oxoacyl-[acyl-carrier-protein] synthase I: fabB (SCH_2380); 3-oxoacyl-[acyl-carrier-protein] synthase II: fabF (SCH_1145).
(3) 3-Ketoglutaryl-[acp] methyl ester => 3-Hydroxyglutaryl-[acp] methyl ester. 3-Ketoglutaryl-[acp] methyl ester + NADPH + H+ <=> 3-Hydroxyglutaryl-[acp] methyl ester + NADP+ (R10116, EC 1.1.1.100). Catalysed by 3-oxoacyl-[acyl-carrier protein] reductase: fabG (SCH_1143).
(4) 3-Hydroxyglutaryl-[acp] methyl ester => Enoylglutaryl-[acp] methyl ester. 3-Hydroxyglutaryl-[acp] methyl ester <=> Enoylglutaryl-[acp] methyl ester + H2O (R10117, EC 4.2.1.59). Catalysed by 3-hydroxyacyl-[acyl-carrier-protein] dehydratase: fabZ (SCH_0227).
(5) Enoylglutaryl-[acp] methyl ester => Glutaryl-[acp] methyl ester. Enoylglutaryl-[acp] methyl ester + NADPH + H+ <=> Glutaryl-[acp] methyl ester + NADP+ (R10118, EC 1.3.1.10). Catalysed by enoyl-[acyl-carrier protein] reductase I: fabI (SCH_1694).
(6) Glutaryl-[acp] methyl ester => 3-Ketopimeloyl-[acp] methyl ester. Glutaryl-[acp] methyl ester + Malonyl-[acyl-carrier protein] <=> 3-Ketopimeloyl-[acp] methyl ester + CO2 + Acyl-carrier protein (R10119, EC 2.3.1.179, 2.3.1.41). Catalysed by 3-oxoacyl-[acyl-carrier-protein] synthase I: fabB; 3-oxoacyl-[acyl-carrier-protein] synthase II: fabF.
(7) 3-Ketopimeloyl-[acp] methyl ester => 3-Hydroxypimeloyl-[acp] methyl ester. 3-Ketopimeloyl-[acp] methyl ester + NADPH + H+ <=> 3-Hydroxypimeloyl-[acp] methyl ester + NADP+ (R10120, EC 1.1.1.100). Catalysed by 3-oxoacyl-[acyl-carrier protein] reductase: fabG.
(8) 3-Hydroxypimeloyl-[acp] methyl ester => Enoylpimeloyl-[acp] methyl ester. 3-Hydroxypimeloyl-[acp] methyl ester <=> Enoylpimeloyl-[acp] methyl ester + H2O (R10121, EC 4.2.1.59). Catalysed by 3-hydroxyacyl-[acyl-carrier-protein] dehydratase: fabZ.
(9) Enoylpimeloyl-[acp] methyl ester => Pimeloyl-[acyl-carrier protein] methyl ester. Enoylpimeloyl-[acp] methyl ester + NADPH + H+ <=> Pimeloyl-[acyl-carrier protein] methyl ester + NADP+ (R10122, EC 1.3.1.10). Catalysed by enoyl-[acyl-carrier protein] reductase I: fabI.
(10) Pimeloyl-[acyl-carrier protein] methyl ester => Pimeloyl-[acyl-carrier protein]. Pimeloyl-[acyl-carrier protein] methyl ester + H2O <=> Pimeloyl-[acyl-carrier protein] + Methanol (R09725, EC 3.1.1.85). Catalysed by pimeloyl-[acyl-carrier protein] methyl ester esterase: bioH (SCH_3441).

Biotin biosynthesis, pimeloyl-ACP/CoA => biotin (module M00123, complete in this genome):
(1) Pimeloyl-[acyl-carrier protein] => 8-Amino-7-oxononanoate. Pimeloyl-[acyl-carrier protein] + L-Alanine <=> 8-Amino-7-oxononanoate + Acyl-carrier protein + CO2 (R10124, EC 2.3.1.47). Catalysed by 8-amino-7-oxononanoate synthase: bioF (SCH_0793).
(2) New starting compound: Pimeloyl-CoA => 8-Amino-7-oxononanoate. Pimeloyl-CoA + L-Alanine <=> 8-Amino-7-oxononanoate + CoA + CO2 (R03210, EC 2.3.1.47). Catalysed by 8-amino-7-oxononanoate synthase: bioF.
(3) 8-Amino-7-oxononanoate => 7,8-Diaminononanoate. S-Adenosyl-L-methionine + 8-Amino-7-oxononanoate <=> S-Adenosyl-4-methylthio-2-oxobutanoate + 7,8-Diaminononanoate (R03231, EC 2.6.1.62). Catalysed by adenosylmethionine---8-amino-7-oxononanoate aminotransferase: bioA (SCH_0791).
(4) 7,8-Diaminononanoate => Dethiobiotin. ATP + 7,8-Diaminononanoate + CO2 <=> ADP + Orthophosphate + Dethiobiotin (R03182, EC 6.3.3.3). Catalysed by dethiobiotin synthetase: bioD (SCH_0795), ynfK (SCH_1507).
(5) Dethiobiotin => Biotin. Dethiobiotin + Sulfur donor + 2 S-Adenosyl-L-methionine + 2 e- + 2 H+ <=> Biotin + 2 L-Methionine + 2 5'-Deoxyadenosine (R01078, EC 2.8.1.6). Catalysed by biotin synthase: bioB (SCH_0792).

Further reactions:
  8-Amino-7-(carboxyamino)nonanoate => Dethiobiotin. 8-Amino-7-(carboxyamino)nonanoate + ATP <=> Dethiobiotin + ADP + Orthophosphate (R12934, EC 6.3.3.3). Catalysed by dethiobiotin synthetase: bioD, ynfK.
  Biotin => Biotinyl-5'-AMP. ATP + Biotin <=> Diphosphate + Biotinyl-5'-AMP (R01074, EC 6.3.4.15). Catalysed by BirA family transcriptional regulator, biotin operon repressor / biotin---[acetyl-CoA-carboxylase] ligase: birA (SCH_4026).
  Biotinyl-5'-AMP => Holo-[carboxylase]. Biotinyl-5'-AMP + Apo-[carboxylase] <=> AMP + Holo-[carboxylase] (R05145, EC 6.3.4.15). Catalysed by BirA family transcriptional regulator, biotin operon repressor / biotin---[acetyl-CoA-carboxylase] ligase: birA.
  Biotin sulfoxide => Biotin. Biotin sulfoxide + NADPH + H+ <=> Biotin + NADP+ + H2O (R10127, EC 1.-.-.-). Catalysed by biotin/methionine sulfoxide reductase: SCH_3576.

Modules complete in this genome:
  Biotin biosynthesis, pimeloyl-ACP/CoA => biotin (M00123)
  Pimeloyl-ACP biosynthesis, BioC-BioH pathway, malonyl-ACP => pimeloyl-ACP (M00572)
